Pathway: Aminobenzoate degradation - Mycobacterium tuberculosis variant bovis BCG Pasteur 1173P2
KEGG pathway mbb00627
Organism: Mycobacterium tuberculosis variant bovis BCG Pasteur 1173P2 (Prokaryotes > Bacteria > Actinomycetota > Mycobacterium)
Derived from the reference map by orthology, which does not show that the pathway is active here.
Class: Metabolism > Xenobiotics biodegradation and metabolism

Reactions:
* Benzoyl phosphate => Benzoate. Benzoyl phosphate + H2O <=> Benzoate + Orthophosphate (R01421, EC 3.6.1.7). Catalysed by acylphosphatase: acyP (BCG_2944c).
* Hydroxylaminobenzene => 2-Aminophenol. 2-Aminophenol <=> Hydroxylaminobenzene (R05383, EC 5.4.4.1). Catalysed by (hydroxyamino)benzene mutase: hab (BCG_3103).
* Crotonoyl-CoA => (S)-3-Hydroxybutanoyl-CoA. (S)-3-Hydroxybutanoyl-CoA <=> Crotonoyl-CoA + H2O (R03026, EC 4.2.1.17). Catalysed by enoyl-CoA hydratase: echA8 (BCG_1128c), echA12 (BCG_1533), echA14 (BCG_2504), echA17 (BCG_3063c).
* Thiobenzamide => Thiobenzamide S-oxide. Thiobenzamide + Oxygen + NADPH + H+ <=> Thiobenzamide S-oxide + NADP+ + H2O (R07836, EC 1.14.13.-). Catalysed by monooxygenase: BCG_3108, ethA (BCG_3917c).
* Thiobenzamide S-oxide => Thiobenzamide S,S-dioxide. Thiobenzamide S-oxide + NADPH + H+ + Oxygen <=> Thiobenzamide S,S-dioxide + NADP+ + H2O (R07837, EC 1.14.13.-). Catalysed by monooxygenase: BCG_3108, ethA.
* Benzamide => Benzoate. Benzamide + H2O <=> Benzoate + Ammonia (R05590, EC 3.5.1.4). Catalysed by amidase: amiB2 (BCG_1322), amiA2 (BCG_2377), amiC (BCG_2909c), BCG_3199, amiD (BCG_3446).

Compounds on the reference map, across all species:
Catechol; Anthranilate; Phenol; 4-Hydroxybenzoate; Benzoate; 2,3-Dihydroxybenzoate; 3,4-Dihydroxybenzoate; Benzaldehyde; Aniline; p-Benzoquinone; Benzoyl-CoA; Hydroquinone; 4-Aminobenzoate; 3-Hydroxyanthranilate; 4-Hydroxybenzaldehyde; 4-Hydroxy-3-methoxy-benzaldehyde; 4-Nitrophenol; Crotonoyl-CoA; 1,2,3-Trihydroxybenzene; (S)-3-Hydroxybutanoyl-CoA; Gallate; o-Methoxyphenol; (R)-Mandelate; (S)-Mandelate; 2-Aminophenol; alpha-Oxo-benzeneacetic acid; Phloroglucinol; 2-Maleylacetate; 4-Nitrocatechol; Anthraniloyl-CoA; 4-Hydroxyaniline; Hydroxylaminobenzene; Phenolic phosphate; Benzene-1,2,4-triol; 4-Hydroxybenzoyl-CoA; (S)-4-Hydroxymandelate; 4-Nitrophenyl phosphate; 4-Hydroxyphenylglyoxylate; 2-Pyrone-4,6-dicarboxylate; 2-Aminomuconate semialdehyde; (1E)-4-Oxobut-1-ene-1,2,4-tricarboxylate; 4-Carboxy-2-hydroxymuconate semialdehyde; 2-Amino-5-oxocyclohex-1-enecarbonyl-CoA; 3-O-Methylgallate; Benzoyl phosphate; Vanillyl alcohol; 4-Aminobenzenesulfonate; Terephthalate; Parathion; Aminoparathion; Paraoxon; Diethylthiophosphoric acid; Diethylphosphoric acid; Vanillate; 4-Carboxy-4'-sulfoazobenzene; 4-Sulfocatechol; 3-Sulfomuconate; 4-Sulfolactone; Dihydrophloroglucinol; Nitrobenzene; Nitrosobenzene; 2-Hydroxy-1,4-benzoquinone; (R)-Mandelamide; 1,4-Cyclohexanedione; Benzonitrile; Benzamide; Syringic acid; 3-Nitrophenol; 3-Hydroxyaminophenol; Aminohydroquinone; Phenylboronic acid; o-Nitrobenzoate; o-Hydroxylaminobenzoate; Cyclopropanecarboxylate; Cyclopropanecarboxyl-CoA; 3-Hydroxy-5-oxohexanoate; 3-Hydroxy-5-oxohexanoyl-CoA; Thiobenzamide; Thiobenzamide S-oxide; Thiobenzamide S,S-dioxide; 5-Carboxyvanillic acid; 4-Carboxy-2-hydroxy-6-methoxy-6-oxohexa-2,4-dienoate; 5,5'-Dehydrodivanillate; 2,2',3-Trihydroxy-3'-methoxy-5,5'-dicarboxybiphenyl; 4-[2-(5-Carboxy-2-hydroxy-3-methoxyphenyl)-2-oxoethylidene]-2-hydroxy-2-pentenedioate; 4-Aminocatechol

Related pathways:
* Benzoate degradation; Tryptophan metabolism
